A KEGG organism pathway
Organism: Citrobacter sp. CFNIH10 (Prokaryotes > Bacteria > Enterobacteria > Citrobacter)
The steps and any description are KEGG's general ones. This genome's genes are matched to them by orthology.

## Reactions
2,5-Dichloro-carboxymethylenebut-2-en-4-olide => 2,5-Dichloro-4-oxohex-2-enedioate. 2,5-Dichloro-carboxymethylenebut-2-en-4-olide + H2O <=> 2,5-Dichloro-4-oxohex-2-enedioate (R06835, EC 3.1.1.45). Catalysed by carboxymethylenebutenolidase: C2U53_10340, C2U53_05560.
cis-2-Chloro-4-carboxymethylenebut-2-en-1,4-olide => 2-Chloromaleylacetate. cis-2-Chloro-4-carboxymethylenebut-2-en-1,4-olide + H2O <=> 2-Chloromaleylacetate (R05511, EC 3.1.1.45). Catalysed by carboxymethylenebutenolidase: C2U53_10340, C2U53_05560.
trans-4-Carboxymethylenebut-2-en-4-olide => 2-Maleylacetate. trans-4-Carboxymethylenebut-2-en-4-olide + H2O <=> 2-Maleylacetate (R06838, EC 3.1.1.45). Catalysed by carboxymethylenebutenolidase: C2U53_10340, C2U53_05560.
4-Chlorocatechol => 3-Chloro-cis,cis-muconate. 4-Chlorocatechol + Oxygen <=> 3-Chloro-cis,cis-muconate (R04258, EC 1.13.11.1). Catalysed by catechol 1,2-dioxygenase: catA (C2U53_22240).
cis-4-Carboxymethylenebut-2-en-4-olide => 2-Maleylacetate. cis-4-Carboxymethylenebut-2-en-4-olide + H2O <=> 2-Maleylacetate (R03893, EC 3.1.1.45). Catalysed by carboxymethylenebutenolidase: C2U53_10340, C2U53_05560.
3-Chloro-cis,cis-muconate => Protoanemonin. 3-Chloro-cis,cis-muconate <=> Protoanemonin + Hydrochloric acid + CO2 (R05390, EC 5.5.1.1). Catalysed by muconate cycloisomerase: C2U53_22250.
Protoanemonin => cis-Acetylacrylate. Protoanemonin + H2O <=> cis-Acetylacrylate (R05510, EC 3.1.1.45). Catalysed by carboxymethylenebutenolidase: C2U53_10340, C2U53_05560.
Tetrachlorocatechol => Tetrachloro-cis,cis-muconate. Tetrachlorocatechol + Oxygen <=> Tetrachloro-cis,cis-muconate (R09134, EC 1.13.11.1). Catalysed by catechol 1,2-dioxygenase: catA.
2,3,5-Trichlorodienelactone => 2,3,5-Trichloromaleylacetate. 2,3,5-Trichlorodienelactone + H2O <=> 2,3,5-Trichloromaleylacetate (R09136, EC 3.1.1.45). Catalysed by carboxymethylenebutenolidase: C2U53_10340, C2U53_05560.

Name of this pathway: Chlorocyclohexane and chlorobenzene degradation - Citrobacter sp. CFNIH10
KEGG pathway cir00361
Class: Metabolism > Xenobiotics biodegradation and metabolism
